One subsystem of bin39.fa_assembly.RAST.mdl (vicru93/Community-scale-metabolic-modelling-in-AD), a genome-scale metabolic model of an organism or community that the file does not name: 3 reactions and 2 genes.
The model file names no subsystems; reactions are grouped by the subsystem or pathway that their identifiers have in BiGG, VMH, KEGG or MetaCyc, so a group may be only a fragment of its pathway.

1. acyl-[acyl-carrier-protein] synthetase  (n-C16:1), EC 6.2.1.20
   ATP + ACP + hexadecenoate → PPi + AMP + 2 H+ + Hexadecenoyl-ACP  (cytosol)
   Genes: bin39.fa_assembly.RAST.CDS.1926 and bin39.fa_assembly.RAST.CDS.1926_mRNA
   MetaNetX MNXR135718

2. laurate-[acyl-carrier-protein] ligase, EC 6.2.1.20
   ATP + ddca + ACP → PPi + AMP + H+ + Dodecanoyl-ACP  (cytosol)
   Genes: bin39.fa_assembly.RAST.CDS.1926 and bin39.fa_assembly.RAST.CDS.1926_mRNA
   MetaNetX MNXR117984

3. acyl-[acyl-carrier-protein] synthetase  (n-C14:1), EC 6.2.1.20
   ATP + ACP + tetradecenoate → PPi + AMP + 2 H+ + Tetradecenoyl-ACP  (cytosol)
   Genes: bin39.fa_assembly.RAST.CDS.1926 and bin39.fa_assembly.RAST.CDS.1926_mRNA
   MetaNetX MNXR135716

Subsystem: Cell Envelope Biosynthesis